GCA_000020225.1 (dienerlab/2026_strain_course): indole-3-acetate biosynthesis IV (bacteria)
Organism: an organism or community that the file does not name
7 reactions and 1 gene.

1. Acetamide amidohydrolase, EC 3.5.1.4
   H2O + Acetamide → NH3 + Acetate  (cytosol)
   Genes: CP001071_1_1792

2. 2-phenylacetamide amidohydrolase, EC 3.5.1.4
   H2O + H+ + 2-Phenylacetamide → NH3 + PACT  (cytosol)
   Genes: CP001071_1_1792

3. Indole-3-acetamide amidohydrolase, EC 3.5.1.4
   H2O + Indole-3-acetamide → NH3 + Indoleacetate  (cytosol)
   Genes: CP001071_1_1792

4. 4-Guanidinobutanamide amidohydrolase, EC 3.5.1.4
   H2O + 4-Guanidinobutanamide → NH3 + 4-Guanidinobutanoate  (cytosol)
   Genes: CP001071_1_1792

5. AMID5, EC 3.5.1.4
   H2O + Acrylamide → NH3 + Acrylate  (cytosol)
   Genes: CP001071_1_1792

6. Acylamide aminohydrolase, EC 3.5.1.4
   H2O + Benzamide → NH3 + Benzoate  (cytosol)
   Genes: CP001071_1_1792

7. Monocarboxylic acid amide amidohydrolase, EC 3.5.1.4
   H2O + Monocarboxylic acid amide → NH3 + Carboxylic acid  (cytosol)
   Genes: CP001071_1_1792